KBase model GCF_000196435.1: Valine, leucine and isoleucine biosynthesis
Organism: Bartonella tribocorum CIP 105476
6 reactions and 3 genes.
The model file names no subsystems; reactions are grouped by the subsystem or pathway that their identifiers have in BiGG, VMH, KEGG or MetaCyc, so a group may be only a fragment of its pathway.

1. (S)-2-Aceto-2-hydroxybutanoate:NADP+ oxidoreductase (isomerizing) (rxn03436_c0), EC 1.1.1.86, 5.4.99.3
   2-Aceto-2-hydroxybutanoate <-> (R)-3-Hydroxy-3-methyl-2-oxopentanoate  (cytosol)
   Genes: BTR_RS07430

2. (R)-2,3-Dihydroxy-3-methylpentanoate:NADP+ oxidoreductase (isomerizing) (rxn03435_c0), EC 1.1.1.86
   NADP + 2,3-Dihydroxy-3-methylvalerate <-> NADPH + H+ + (R)-3-Hydroxy-3-methyl-2-oxopentanoate  (cytosol)
   Genes: BTR_RS07430

3. 3-Isopropylmalate:NAD+ oxidoreductase (rxn03062_c0), EC 1.1.1.85
   NAD + 3-Isopropylmalate <-> NADH + H+ + 2-isopropyl-3-oxosuccinate  (cytosol)
   Genes: BTR_RS09510

4. (R)-2,3-Dihydroxy-3-methylpentanoate hydro-lyase (rxn03437_c0), EC 4.2.1.9
   2,3-Dihydroxy-3-methylvalerate -> H2O + 3MOP  (cytosol)
   Genes: BTR_RS00570

5. (R)-2,3-Dihydroxy-3-methylbutanoate:NADP+ oxidoreductase (isomerizing) (rxn03068_c0), EC 1.1.1.86
   NADP + 2,3-Dihydroxy-isovalerate <-> NADPH + H+ + 2-Oxo-3-hydroxyisovalerate  (cytosol)
   Genes: BTR_RS07430

6. acetyl-CoA:3-methyl-2-oxobutanoate C-acetyltransferase (thioester-hydrolysing, carboxymethyl-forming) (rxn00902_c0), EC 2.3.3.13, 4.1.3.12
   H2O + Acetyl-CoA + 3-Methyl-2-oxobutanoate -> CoA + H+ + 2-Isopropylmalate  (cytosol)

Genes: BTR_RS07430, BTR_RS09510, BTR_RS00570